Pathway: Metabolic pathways - kgo (part 4 of 5)
KEGG pathway kgo01100
Organism: kgo
Projected from a reference pathway through KEGG orthologs, so not all of it need apply to this organism.

Further reactions:
  Ascorbate <=> L-Ascorbate 6-phosphate. Protein N(pi)-phospho-L-histidine + Ascorbate <=> Protein histidine + L-Ascorbate 6-phosphate (R07671, EC 2.7.1.194). Catalysed by ascorbate PTS system EIIA or EIIAB component: CEW81_22380; ascorbate PTS system EIIB component: CEW81_07575, CEW81_16105, CEW81_22385.
  3-Dehydro-L-gulonate 6-phosphate <=> L-Xylulose 5-phosphate. 3-Dehydro-L-gulonate 6-phosphate + H+ <=> L-Xylulose 5-phosphate + CO2 (R07125, EC 4.1.1.85). Catalysed by 3-dehydro-L-gulonate-6-phosphate decarboxylase: ulaD (CEW81_22375).
  L-Ribulose 5-phosphate <=> D-Xylulose 5-phosphate (R05850, EC 5.1.3.4). Catalysed by L-ribulose-5-phosphate 4-epimerase: araD (CEW81_20795).
  L-Arginine <=> N2-Succinyl-L-arginine. Succinyl-CoA + L-Arginine <=> CoA + N2-Succinyl-L-arginine (R00832, EC 2.3.1.109). Catalysed by arginine N-succinyltransferase: astA (CEW81_14240).
  (8S)-3',8-Cyclo-7,8-dihydroguanosine 5'-triphosphate <=> Precursor Z. (8S)-3',8-Cyclo-7,8-dihydroguanosine 5'-triphosphate + H2O <=> Precursor Z + Diphosphate (R11372, EC 4.6.1.17). Catalysed by cyclic pyranopterin monophosphate synthase: moaC (CEW81_17060).
  Precursor Z <=> Molybdopterin. Precursor Z + 2 Thiocarboxy-[sulfur-carrier protein] <=> Molybdopterin + 2 Sulfur-carrier protein (R09395, EC 2.8.1.12). Catalysed by molybdopterin synthase catalytic subunit: moaE (CEW81_17050).
  Molybdopterin <=> Adenylated molybdopterin. ATP + Molybdopterin <=> Diphosphate + Adenylated molybdopterin (R09726, EC 2.7.7.75). Catalysed by molybdopterin adenylyltransferase: moaB (CEW81_17065); molybdopterin adenylyltransferase: CEW81_21040.
  Uracil <=> (Z)-3-Ureidoacrylate peracid. Uracil + Reduced FMN + Oxygen <=> (Z)-3-Ureidoacrylate peracid + FMN (R09936, EC 1.14.99.46). Catalysed by flavin reductase: CEW81_10465.
  L-Serine <=> Pyruvate. L-Serine <=> Pyruvate + Ammonia (R00220, EC 4.3.1.17, 4.3.1.19). Catalysed by L-serine dehydratase: CEW81_04970; threonine dehydratase: ilvA.
  L-Glutamate + L-Cysteine <=> gamma-L-Glutamyl-L-cysteine. ATP + L-Glutamate + L-Cysteine <=> ADP + Orthophosphate + gamma-L-Glutamyl-L-cysteine (R00894, EC 6.3.2.2). Catalysed by glutamate---cysteine ligase: gshA (CEW81_05395).
  1D-myo-Inositol 3-phosphate <=> myo-Inositol. 1D-myo-Inositol 3-phosphate + H2O <=> myo-Inositol + Orthophosphate (R01187, EC 3.1.3.25). Catalysed by myo-inositol-1(or 4)-monophosphatase: CEW81_06380.
  Adenylyl sulfate <=> 3'-Phosphoadenylyl sulfate. ATP + Adenylyl sulfate <=> ADP + 3'-Phosphoadenylyl sulfate (R00509, EC 2.7.1.25). Catalysed by adenylylsulfate kinase: cysC (CEW81_05110).
  1-Acyl-sn-glycerol 3-phosphate <=> Phosphatidate. Phosphatidate + CoA <=> 1-Acyl-sn-glycerol 3-phosphate + Acyl-CoA (R02241, EC 2.3.1.51). Catalysed by 1-acyl-sn-glycerol-3-phosphate acyltransferase: CEW81_03735.
  O-Phospho-L-serine <=> L-Serine. O-Phospho-L-serine + H2O <=> L-Serine + Orthophosphate (R00582, EC 3.1.3.3). Catalysed by phosphoserine phosphatase: serB (CEW81_21205).
  Prephenate <=> L-Arogenate. Oxaloacetate + L-Arogenate <=> L-Aspartate + Prephenate (R01731, EC 2.6.1.57). Catalysed by aromatic-amino-acid transaminase: CEW81_23120.
  Isocitrate <=> Citrate. Citrate <=> Isocitrate (R01324, EC 4.2.1.3). Catalysed by aconitate hydratase 2 / 2-methylisocitrate dehydratase: acnB.
  3-Methyl-2-oxobutanoic acid + Acetyl-CoA <=> alpha-Isopropylmalate. alpha-Isopropylmalate + CoA <=> Acetyl-CoA + 3-Methyl-2-oxobutanoic acid + H2O (R01213, EC 2.3.3.13). Catalysed by 2-isopropylmalate synthase: CEW81_20680.
  Pectin <=> Pectate. Pectin + n H2O <=> n Methanol + Pectate (R02362, EC 3.1.1.11). Catalysed by pectinesterase: CEW81_17150.
  L-Arogenate <=> L-Phenylalanine. L-Arogenate <=> L-Phenylalanine + H2O + CO2 (R00691, EC 4.2.1.51). Catalysed by chorismate mutase / prephenate dehydratase: CEW81_05645.
  O-Acetyl-L-serine + Hydrogen sulfide <=> L-Cysteine. O-Acetyl-L-serine + Hydrogen sulfide <=> L-Cysteine + Acetate (R00897, EC 2.5.1.47). Catalysed by cysteine synthase: cysK (CEW81_06905), CEW81_18825.
  Starch <=> D-Glucose 1-phosphate. Starch + Orthophosphate <=> Amylose + D-Glucose 1-phosphate (R02111, EC 2.4.1.1). Catalysed by glycogen phosphorylase: CEW81_01790.
  Ubiquinone + NADH + H+ => Ubiquinol + NAD+. Ubiquinone + NADH + H+ + 4 H+ <=> Ubiquinol + NAD+ + 4 H+ (R11945, EC 7.1.1.2). Catalysed by NADH-quinone oxidoreductase subunit I: CEW81_07680; NADH-quinone oxidoreductase subunit J: CEW81_07685.
  D-Ribose 5-phosphate <=> 5-Phospho-alpha-D-ribose 1-diphosphate. ATP + D-Ribose 5-phosphate <=> AMP + 5-Phospho-alpha-D-ribose 1-diphosphate (R01049, EC 2.7.6.1). Catalysed by ribose-phosphate pyrophosphokinase: CEW81_10905.
  2-Oxoadipate <=> Glutaryl-CoA. 2-Oxoadipate + CoA + NAD+ <=> Glutaryl-CoA + CO2 + NADH + H+ (R01933, EC 1.2.1.-). Catalysed by dihydrolipoyl dehydrogenase: lpdA.
  Malonyl-[acyl-carrier protein] + Hexadecanoyl-[acp] <=> 3-Oxostearoyl-[acp]. Hexadecanoyl-[acp] + Malonyl-[acyl-carrier protein] <=> 3-Oxostearoyl-[acp] + Acyl-carrier protein + CO2 (R07762, EC 2.3.1.179, 2.3.1.41). Catalysed by 3-oxoacyl-[acyl-carrier-protein] synthase I: CEW81_15625; 3-oxoacyl-[acyl-carrier-protein] synthase II: CEW81_14860.
  3-Oxostearoyl-[acp] <=> (3R)-3-Hydroxyoctadecanoyl-[acyl-carrier protein]. 3-Oxostearoyl-[acp] + NADPH + H+ <=> (3R)-3-Hydroxyoctadecanoyl-[acyl-carrier protein] + NADP+ (R07763, EC 1.1.1.100). Catalysed by 3-oxoacyl-[acyl-carrier protein] reductase: fabG, CEW81_15510.
  (3R)-3-Hydroxyoctadecanoyl-[acyl-carrier protein] <=> (2E)-Octadecenoyl-[acp]. (3R)-3-Hydroxyoctadecanoyl-[acyl-carrier protein] <=> (2E)-Octadecenoyl-[acp] + H2O (R07764, EC 2.3.1.-, 4.2.1.-). Catalysed by 3-hydroxyacyl-[acyl-carrier-protein] dehydratase: fabZ.
  Retinol <=> Retinal. Retinol + NAD+ <=> Retinal + NADH + H+ (R02124, EC 1.1.1.1). Catalysed by alcohol dehydrogenase, propanol-preferring: CEW81_12360.
  CoA <=> Acyl-carrier protein. CoA + Apo-[acyl-carrier protein] <=> Adenosine 3',5'-bisphosphate + Acyl-carrier protein (R01625, EC 2.7.8.7). Catalysed by holo-[acyl-carrier protein] synthase: acpS (CEW81_06130); enterobactin synthetase component D / holo-[acyl-carrier protein] synthase: CEW81_17980.
  (S)-3-Hydroxybutanoyl-CoA <=> (R)-3-Hydroxybutanoyl-CoA (R03276, EC 5.1.2.3). Catalysed by 3-hydroxyacyl-CoA dehydrogenase / enoyl-CoA hydratase / 3-hydroxybutyryl-CoA epimerase: fadJ.
  Crotonoyl-CoA <=> Butanoyl-CoA. Butanoyl-CoA + NAD+ <=> Crotonoyl-CoA + NADH + H+ (R01171, EC 1.3.1.44). Catalysed by enoyl-[acyl-carrier protein] reductase / trans-2-enoyl-CoA reductase (NAD+): CEW81_24055.
  Propanoyl-CoA <=> Propanoyl phosphate. Propanoyl-CoA + Orthophosphate <=> Propanoyl phosphate + CoA (R00921, EC 2.3.1.8). Catalysed by phosphate acetyltransferase: CEW81_07595; putative phosphotransacetylase: CEW81_15440.
  2,5-Dichloro-4-oxohex-2-enedioate <=> 2,5-Dichloro-carboxymethylenebut-2-en-4-olide. 2,5-Dichloro-carboxymethylenebut-2-en-4-olide + H2O <=> 2,5-Dichloro-4-oxohex-2-enedioate (R06835, EC 3.1.1.45). Catalysed by carboxymethylenebutenolidase: CEW81_23740.
  Glyoxylate <=> Glycolate. Glycolate + NADP+ <=> Glyoxylate + NADPH + H+ (R00465, EC 1.1.1.79). Catalysed by glyoxylate/hydroxypyruvate/2-ketogluconate reductase: CEW81_01205.
  Pyridoxine <=> Pyridoxine phosphate. ATP + Pyridoxine <=> ADP + Pyridoxine phosphate (R01909, EC 2.7.1.35). Catalysed by pyridoxine kinase: pdxK (CEW81_06880).
  Glycine <=> L-2-Amino-3-oxobutanoic acid. Acetyl-CoA + Glycine <=> CoA + L-2-Amino-3-oxobutanoic acid (R00371, EC 2.3.1.29). Catalysed by glycine C-acetyltransferase: kbl (CEW81_00940).
  Ammonia <=> Hydroxylamine. Ammonia + NAD+ + H2O <=> Hydroxylamine + NADH + H+ (R00143, EC 1.7.99.1). Catalysed by hydroxylamine reductase: CEW81_16285.
  Ammonia <=> Carbamoyl phosphate. ATP + Ammonia + HCO3- <=> ADP + Carbamoyl phosphate + H2O (R00150, EC 2.7.2.2). Catalysed by carbamate kinase: arcC (CEW81_12170).
  Methylphosphonate <=> alpha-D-Ribose 1-methylphosphonate 5-triphosphate. ATP + Methylphosphonate <=> alpha-D-Ribose 1-methylphosphonate 5-triphosphate + Adenine (R10185, EC 2.7.8.37). Catalysed by alpha-D-ribose 1-methylphosphonate 5-triphosphate synthase subunit PhnL: phnL (CEW81_22895).
  alpha-D-Ribose 1-methylphosphonate 5-triphosphate <=> alpha-D-Ribose 1-methylphosphonate 5-phosphate. alpha-D-Ribose 1-methylphosphonate 5-triphosphate + H2O <=> alpha-D-Ribose 1-methylphosphonate 5-phosphate + Diphosphate (R10186, EC 3.6.1.63). Catalysed by alpha-D-ribose 1-methylphosphonate 5-triphosphate diphosphatase: CEW81_22900.
  Acetyl phosphate <=> Acetate. Acetyl phosphate + H2O <=> Acetate + Orthophosphate (R00317, EC 3.6.1.7). Catalysed by acylphosphatase: CEW81_15795.
  Pyruvate <=> Acetyl-CoA. Acetyl-CoA + Formate <=> CoA + Pyruvate (R00212, EC 2.3.1.54). Catalysed by formate C-acetyltransferase: pflB (CEW81_16090).
  Pyruvate <=> (S)-Lactate. (S)-Lactate + NAD+ <=> Pyruvate + NADH + H+ (R00703, EC 1.1.1.27). Catalysed by L-lactate dehydrogenase: CEW81_12010.
  Pyruvate <=> (R)-Lactate. (R)-Lactate + NAD+ <=> Pyruvate + NADH + H+ (R00704, EC 1.1.1.28). Catalysed by D-lactate dehydrogenase: CEW81_13365.
  Pyruvate <=> L-Cysteine. L-Cysteine + H2O <=> Hydrogen sulfide + Pyruvate + Ammonia (R00782, EC 4.4.1.13). Catalysed by cysteine-S-conjugate beta-lyase: CEW81_12940.
  L-Cystine <=> Thiocysteine. L-Cystine + H2O <=> Pyruvate + Ammonia + Thiocysteine (R02408, EC 4.4.1.13). Catalysed by cysteine-S-conjugate beta-lyase: CEW81_12940.
  L-Cysteine + [Enzyme]-cysteine <=> [Enzyme]-S-sulfanylcysteine. [Enzyme]-cysteine + L-Cysteine <=> [Enzyme]-S-sulfanylcysteine + L-Alanine (R07460, EC 2.8.1.7). Catalysed by cysteine desulfurase: CEW81_06395.
  Sulfoacetaldehyde <=> 2-Hydroxyethanesulfonate. Sulfoacetaldehyde + NADPH + H+ <=> 2-Hydroxyethanesulfonate + NADP+ (R02600, EC 1.1.1.313). Catalysed by sulfoacetaldehyde reductase: CEW81_17995.
  Phosphoenolpyruvate <=> Pyruvate. Nucleoside triphosphate + Pyruvate <=> NDP + Phosphoenolpyruvate (R02320, EC 2.7.1.40). Catalysed by pyruvate kinase: CEW81_13460.
  2-Oxoglutarate <=> Succinyl-CoA. 2-Oxoglutarate + CoA + NAD+ <=> Succinyl-CoA + CO2 + NADH + H+ (R08549, EC 1.2.1.105). Catalysed by dihydrolipoyl dehydrogenase: lpdA.
  Succinate semialdehyde <=> 2,4-Dihydroxyhept-2-enedioate. Succinate semialdehyde + Pyruvate <=> 2,4-Dihydroxyhept-2-enedioate (R01647, EC 4.1.2.52). Catalysed by 4-hydroxy-2-oxoheptanedioate aldolase: hpaI (CEW81_19495).
  2-Methylprop-2-enoyl-CoA <=> (S)-3-Hydroxyisobutyryl-CoA. 2-Methylprop-2-enoyl-CoA + H2O <=> (S)-3-Hydroxyisobutyryl-CoA (R04224, EC 4.2.1.17). Catalysed by enoyl-CoA hydratase: CEW81_12565; 3-hydroxyacyl-CoA dehydrogenase / enoyl-CoA hydratase / 3-hydroxybutyryl-CoA epimerase: fadJ.
  L-Phenylalanine <=> N-Acetyl-L-phenylalanine. Acetyl-CoA + L-Phenylalanine <=> CoA + N-Acetyl-L-phenylalanine (R00693, EC 2.3.1.53). Catalysed by L-phenylalanine/L-methionine N-acetyltransferase: CEW81_01730.
  4-Hydroxyphenylacetate <=> 3,4-Dihydroxyphenylacetate. 4-Hydroxyphenylacetate + Oxygen + NADH + H+ <=> 3,4-Dihydroxyphenylacetate + NAD+ + H2O (R02698, EC 1.14.14.9). Catalysed by flavin reductase (NADH): hpaC.
  Glycerone phosphate <=> Methylglyoxal. Glycerone phosphate <=> Methylglyoxal + Orthophosphate (R01016, EC 4.2.3.3). Catalysed by methylglyoxal synthase: mgsA (CEW81_15825).
  D-Ribulose 5-phosphate <=> D-Ribulose. ATP + D-Ribulose <=> ADP + D-Ribulose 5-phosphate (R01526, EC 2.7.1.16). Catalysed by L-ribulokinase: araB (CEW81_20785).
  Guanosine 3'-diphosphate 5'-triphosphate <=> Guanosine 3',5'-bis(diphosphate). Guanosine 3'-diphosphate 5'-triphosphate + H2O <=> Guanosine 3',5'-bis(diphosphate) + Orthophosphate (R03409, EC 3.6.1.11, 3.6.1.40). Catalysed by exopolyphosphatase / guanosine-5'-triphosphate,3'-diphosphate pyrophosphatase: CEW81_06630.
  GDP <=> GTP. GTP + Pyruvate <=> GDP + Phosphoenolpyruvate (R00430, EC 2.7.1.40). Catalysed by pyruvate kinase: CEW81_13460.
  Guanine <=> GMP. GMP + Diphosphate <=> Guanine + 5-Phospho-alpha-D-ribose 1-diphosphate (R01229, EC 2.4.2.22, 2.4.2.8). Catalysed by hypoxanthine phosphoribosyltransferase: CEW81_07845, CEW81_20405; xanthine phosphoribosyltransferase: CEW81_19860.
  Xanthine <=> Xanthosine 5'-phosphate. Xanthosine 5'-phosphate + Diphosphate <=> Xanthine + 5-Phospho-alpha-D-ribose 1-diphosphate (R02142, EC 2.4.2.22, 2.4.2.8). Catalysed by hypoxanthine phosphoribosyltransferase: CEW81_07845, CEW81_20405; xanthine phosphoribosyltransferase: CEW81_19860.
  Xanthosine 5'-phosphate <=> Xanthosine. Xanthosine 5'-phosphate + H2O <=> Xanthosine + Orthophosphate (R02719, EC 3.1.3.5). Catalysed by 5'/3'-nucleotidase: CEW81_05140, surE; 5'-nucleotidase / UDP-sugar diphosphatase: ushA.
  Xanthosine <=> Xanthine. Xanthosine + Orthophosphate <=> Xanthine + alpha-D-Ribose 1-phosphate (R02297, EC 2.4.2.1). Catalysed by purine-nucleoside phosphorylase: deoD; purine/pyrimidine-nucleoside phosphorylase: CEW81_19180.
  Deoxyguanosine <=> dGMP. dGMP + H2O <=> Deoxyguanosine + Orthophosphate (R01968, EC 3.1.3.5). Catalysed by 5'/3'-nucleotidase: CEW81_05140, surE; 5'-nucleotidase / UDP-sugar diphosphatase: ushA.
  Deoxyguanosine <=> Guanine. Deoxyguanosine + Orthophosphate <=> Guanine + 2-Deoxy-D-ribose 1-phosphate (R01969, EC 2.4.2.1). Catalysed by purine-nucleoside phosphorylase: deoD.
  Dihydrofolate <=> Folate. Dihydrofolate + NAD+ <=> Folate + NADH + H+ (R02235, EC 1.5.1.3). Catalysed by dihydrofolate reductase: folA.
  Folate <=> Tetrahydrofolate. Tetrahydrofolate + 2 NAD+ <=> Folate + 2 NADH + 2 H+ (R00937, EC 1.5.1.3). Catalysed by dihydrofolate reductase: folA.
  Tetrahydrofolate <=> 10-Formyltetrahydrofolate. 10-Formyltetrahydrofolate + H2O <=> Formate + Tetrahydrofolate (R00944, EC 3.5.1.10). Catalysed by formyltetrahydrofolate deformylase: purU (CEW81_11080).
  Tetrahydrofolate <=> 5,10-Methenyltetrahydrofolate. 5'-Phosphoribosylglycinamide + 5,10-Methenyltetrahydrofolate + H2O <=> 5'-Phosphoribosyl-N-formylglycinamide + Tetrahydrofolate (R04326, EC 2.1.2.2). Catalysed by phosphoribosylglycinamide formyltransferase 1: CEW81_06640.
  Folate <=> Tetrahydrofolate. Tetrahydrofolate + 2 NADP+ <=> Folate + 2 NADPH + 2 H+ (R00940, EC 1.5.1.3). Catalysed by dihydrofolate reductase: folA.
  Dihydrofolate <=> Folate. Dihydrofolate + NADP+ <=> Folate + NADPH + H+ (R02236, EC 1.5.1.3). Catalysed by dihydrofolate reductase: folA.
  Thiosulfate <=> Sulfite. Thiosulfate + Cyanide ion <=> Sulfite + Thiocyanate (R01931, EC 2.8.1.1). Catalysed by thiosulfate sulfurtransferase: CEW81_13215.
  AMP <=> Adenine. AMP + H2O <=> Adenine + D-Ribose 5-phosphate (R00182, EC 3.2.2.4). Catalysed by AMP nucleosidase: CEW81_09080.
  Adenosine <=> Adenine. Adenosine + Orthophosphate <=> Adenine + alpha-D-Ribose 1-phosphate (R01561, EC 2.4.2.1). Catalysed by purine-nucleoside phosphorylase: deoD; purine-nucleoside/S-methyl-5'-thioadenosine phosphorylase / adenosine deaminase: CEW81_05665; purine/pyrimidine-nucleoside phosphorylase: CEW81_19180.
  AMP <=> Adenine. AMP + Diphosphate <=> Adenine + 5-Phospho-alpha-D-ribose 1-diphosphate (R00190, EC 2.4.2.7). Catalysed by adenine phosphoribosyltransferase: CEW81_18590.
  dATP <=> dADP. dATP + Pyruvate <=> dADP + Phosphoenolpyruvate (R01138, EC 2.7.1.40). Catalysed by pyruvate kinase: CEW81_13460.
  dADP <=> dAMP. ATP + dAMP <=> ADP + dADP (R01547, EC 2.7.4.3). Catalysed by adenylate kinase: CEW81_18565.
  dAMP <=> Deoxyadenosine. dAMP + H2O <=> Deoxyadenosine + Orthophosphate (R02088, EC 3.1.3.5). Catalysed by 5'/3'-nucleotidase: CEW81_05140, surE; 5'-nucleotidase / UDP-sugar diphosphatase: ushA.
  Deoxyadenosine <=> Adenine. Deoxyadenosine + Orthophosphate <=> Adenine + 2-Deoxy-D-ribose 1-phosphate (R02557, EC 2.4.2.1). Catalysed by purine-nucleoside phosphorylase: deoD.
  Methanesulfonic acid <=> Sulfite. Methanesulfonic acid + Reduced FMN + Oxygen <=> FMN + Sulfite + H2O + Formaldehyde (R10206, EC 1.14.14.34, 1.14.14.5). Catalysed by FMN reductase: CEW81_15930.
  L-Methionine <=> L-Methionine S-oxide. L-Methionine + Thioredoxin disulfide + H2O <=> L-Methionine S-oxide + Thioredoxin (R02025, EC 1.8.4.14). Catalysed by L-methionine (R)-S-oxide reductase: CEW81_10070.
  Cob(I)yrinate a,c diamide <=> Adenosyl cobyrinate a,c diamide. Cob(I)yrinate a,c diamide + ATP <=> Adenosyl cobyrinate a,c diamide + Triphosphate (R05220, EC 2.5.1.17). Catalysed by cob(I)alamin adenosyltransferase: cobO.
  1-(5'-Phosphoribosyl)-5-amino-4-imidazolecarboxamide <=> 5-Amino-4-imidazolecarboxyamide. 1-(5'-Phosphoribosyl)-5-amino-4-imidazolecarboxamide + Diphosphate <=> 5-Amino-4-imidazolecarboxyamide + 5-Phospho-alpha-D-ribose 1-diphosphate (R04378, EC 2.4.2.7). Catalysed by adenine phosphoribosyltransferase: CEW81_18590.
  Hypoxanthine <=> Adenine. Adenine + H2O <=> Hypoxanthine + Ammonia (R01244, EC 3.5.4.2). Catalysed by adenine deaminase: CEW81_08540.
  Hypoxanthine <=> Deoxyinosine. Deoxyinosine + Orthophosphate <=> Hypoxanthine + 2-Deoxy-D-ribose 1-phosphate (R02748, EC 2.4.2.1). Catalysed by purine-nucleoside phosphorylase: deoD.
  IMP <=> Hypoxanthine. IMP + Diphosphate <=> Hypoxanthine + 5-Phospho-alpha-D-ribose 1-diphosphate (R01132, EC 2.4.2.8). Catalysed by hypoxanthine phosphoribosyltransferase: CEW81_07845, CEW81_20405.
  Dimethylallyl diphosphate <=> tRNA containing 6-isopentenyladenosine. Dimethylallyl diphosphate + tRNA adenine <=> Diphosphate + tRNA containing 6-isopentenyladenosine (R01122, EC 2.5.1.75). Catalysed by tRNA dimethylallyltransferase: CEW81_22490.
  3-Methyl-2-oxobutanoic acid <=> L-Valine. L-Valine + Pyruvate <=> 3-Methyl-2-oxobutanoic acid + L-Alanine (R01215, EC 2.6.1.66). Catalysed by alanine-synthesizing transaminase: CEW81_07630.
  2-Oxobutanoate <=> Propanoyl-CoA. 2-Oxobutanoate + CoA <=> Propanoyl-CoA + Formate (R06987, EC 2.3.1.54). Catalysed by formate C-acetyltransferase: pflB.
  alpha-D-Glucose <=> D-Fructose (R00878, EC 5.3.1.5). Catalysed by xylose isomerase: xylA (CEW81_01145), xylA (CEW81_04465).
  D-Fructose <=> D-Fructose 6-phosphate. ATP + D-Fructose <=> ADP + D-Fructose 6-phosphate (R00760, EC 2.7.1.4). Catalysed by fructokinase: CEW81_09235, CEW81_20735.
  D-Fructose 1-phosphate <=> Glycerone phosphate. D-Fructose 1-phosphate <=> Glycerone phosphate + D-Glyceraldehyde (R02568, EC 4.1.2.13). Catalysed by fructose-bisphosphate aldolase, class I: CEW81_08565.
  D-Mannose <=> D-Mannose 6-phosphate. Protein N(pi)-phospho-L-histidine + D-Mannose <=> Protein histidine + D-Mannose 6-phosphate (R02630, EC 2.7.1.191). Catalysed by mannose PTS system EIIAB component: CEW81_10185.
  D-Fructose <=> D-Fructose 1-phosphate. Protein N(pi)-phospho-L-histidine + D-Fructose <=> Protein histidine + D-Fructose 1-phosphate (R03232, EC 2.7.1.202). Catalysed by fructose PTS system EIIBC or EIIC component: CEW81_08220, CEW81_16535.
  alpha-D-Glucose <=> beta-D-Glucose (R01602, EC 5.1.3.3). Catalysed by aldose 1-epimerase: galM.
  beta-D-Glucose <=> beta-D-Glucose 6-phosphate. ATP + beta-D-Glucose <=> ADP + beta-D-Glucose 6-phosphate (R01600, EC 2.7.1.2). Catalysed by glucokinase: CEW81_07065.
  alpha-D-Glucose 6-phosphate <=> alpha-D-Glucose. Protein N(pi)-phospho-L-histidine + D-Glucose <=> Protein histidine + alpha-D-Glucose 6-phosphate (R02738, EC 2.7.1.199). Catalysed by sugar PTS system EIIA component: CEW81_06890.
  CTP <=> CMP. CTP + H2O <=> CMP + Diphosphate (R00515, EC 3.6.1.65, 3.6.1.-). Catalysed by nucleoside triphosphate pyrophosphatase: CEW81_02600; (d)CTP diphosphatase: CEW81_14295.
  CMP <=> Cytidine. CMP + H2O <=> Cytidine + Orthophosphate (R00511, EC 3.1.3.5). Catalysed by 5'/3'-nucleotidase: CEW81_05140, surE; 5'-nucleotidase / UDP-sugar diphosphatase: ushA.
  Uridine <=> Uracil. Uridine + H2O <=> Uracil + D-Ribose (R01080, EC 3.2.2.3, 3.2.2.8). Catalysed by non-specific riboncleoside hydrolase: CEW81_20950.
  Uracil <=> Cytosine. Cytosine + H2O <=> Uracil + Ammonia (R00974, EC 3.5.4.1). Catalysed by cytosine/creatinine deaminase: CEW81_02740.
  Cytidine <=> Cytosine. Cytidine + H2O <=> Cytosine + D-Ribose (R02137, EC 3.2.2.8). Catalysed by non-specific riboncleoside hydrolase: CEW81_20950.
  Cytidine <=> Cytosine. Cytidine + Orthophosphate <=> Cytosine + alpha-D-Ribose 1-phosphate (R02296, EC 2.4.2.2). Catalysed by purine/pyrimidine-nucleoside phosphorylase: CEW81_19180.
  CMP <=> Cytidine. ATP + Cytidine <=> ADP + CMP (R00513, EC 2.7.1.48). Catalysed by uridine kinase: CEW81_08685.
  CMP <=> Cytidine. UTP + Cytidine <=> UDP + CMP (R00516). Catalysed by uridine kinase: CEW81_08685.
  CMP <=> Cytidine. GTP + Cytidine <=> GDP + CMP (R00517, EC 2.7.1.48). Catalysed by uridine kinase: CEW81_08685.
  CMP <=> Cytidine. dATP + Cytidine <=> dADP + CMP (R01548). Catalysed by uridine kinase: CEW81_08685.
  CMP <=> Cytidine. dGTP + Cytidine <=> dGDP + CMP (R02091). Catalysed by uridine kinase: CEW81_08685.
  CMP <=> Cytidine. dCTP + Cytidine <=> dCDP + CMP (R02371). Catalysed by uridine kinase: CEW81_08685.
  CMP <=> Cytidine. dUTP + Cytidine <=> dUDP + CMP (R02372). Catalysed by uridine kinase: CEW81_08685.
  CDP <=> CMP. ATP + CMP <=> ADP + CDP (R00512, EC 2.7.4.25). Catalysed by CMP/dCMP kinase: CEW81_16055.
  dCTP <=> dCMP. dCTP + H2O <=> dCMP + Diphosphate (R01668, EC 3.6.1.65). Catalysed by (d)CTP diphosphatase: CEW81_14295.
  dCTP <=> dUTP. dCTP + H2O <=> dUTP + Ammonia (R02325, EC 3.5.4.13). Catalysed by dCTP deaminase: CEW81_08690.
  dUDP <=> dUMP. ATP + dUMP <=> ADP + dUDP (R02098, EC 2.7.4.9). Catalysed by dTMP kinase: CEW81_14830.
  D-Serine <=> Pyruvate. D-Serine <=> Pyruvate + Ammonia (R00221, EC 4.3.1.18). Catalysed by D-serine dehydratase: CEW81_20900.
  L-Serine <=> Dehydroalanine. L-Serine <=> Dehydroalanine + H2O (R00590, EC 4.3.1.17). Catalysed by L-serine dehydratase: CEW81_04970.
  D-Glycerate <=> 2-Hydroxy-3-oxopropanoate. D-Glycerate + NAD+ <=> 2-Hydroxy-3-oxopropanoate + NADH + H+ (R01745, EC 1.1.1.60). Catalysed by 2-hydroxy-3-oxopropionate reductase: CEW81_03210.
  D-Glycerate <=> 2-Hydroxy-3-oxopropanoate. D-Glycerate + NADP+ <=> 2-Hydroxy-3-oxopropanoate + NADPH + H+ (R01747, EC 1.1.1.60). Catalysed by 2-hydroxy-3-oxopropionate reductase: CEW81_03210.
  UMP <=> UTP. UTP + H2O <=> UMP + Diphosphate (R00662, EC 3.6.1.-). Catalysed by nucleoside triphosphate pyrophosphatase: CEW81_02600.
  UMP <=> Uridine. UMP + H2O <=> Uridine + Orthophosphate (R00963, EC 3.1.3.5). Catalysed by 5'/3'-nucleotidase: CEW81_05140, surE; 5'-nucleotidase / UDP-sugar diphosphatase: ushA.
  UMP <=> Uracil. UMP + Diphosphate <=> Uracil + 5-Phospho-alpha-D-ribose 1-diphosphate (R00966, EC 2.4.2.9). Catalysed by uracil phosphoribosyltransferase: CEW81_06665.
  UMP <=> Uridine. UTP + Uridine <=> UDP + UMP (R00967). Catalysed by uridine kinase: CEW81_08685.
  UMP <=> Uridine. GTP + Uridine <=> GDP + UMP (R00968, EC 2.7.1.48). Catalysed by uridine kinase: CEW81_08685.
  UMP <=> Uridine. ITP + Uridine <=> IDP + UMP (R00970). Catalysed by uridine kinase: CEW81_08685.
  UMP <=> Uridine. dGTP + Uridine <=> dGDP + UMP (R01880). Catalysed by uridine kinase: CEW81_08685.
  UMP <=> Uridine. dTTP + Uridine <=> dTDP + UMP (R02097). Catalysed by uridine kinase: CEW81_08685.
  UMP <=> Uridine. dCTP + Uridine <=> dCDP + UMP (R02327). Catalysed by uridine kinase: CEW81_08685.
  UMP <=> Uridine. dUTP + Uridine <=> dUDP + UMP (R02332). Catalysed by uridine kinase: CEW81_08685.
  Riboflavin <=> FMN. FMN + H2O <=> Riboflavin + Orthophosphate (R00548, EC 3.1.3.102). Catalysed by FMN hydrolase / 5-amino-6-(5-phospho-D-ribitylamino)uracil phosphatase: CEW81_23820.
  Thiamin diphosphate <=> Thiamin triphosphate. Thiamin diphosphate + ADP <=> Thiamin triphosphate + AMP (R11319, EC 2.7.4.3). Catalysed by adenylate kinase: CEW81_18565.
  Inositol 1-phosphate <=> myo-Inositol. Inositol 1-phosphate + H2O <=> myo-Inositol + Orthophosphate (R01185, EC 3.1.3.25). Catalysed by myo-inositol-1(or 4)-monophosphatase: CEW81_06380.
  Menaquinone <=> Menaquinol. Menaquinone + H+ + NADH <=> Menaquinol + NAD+ (R02964, EC 1.6.5.2). Catalysed by NAD(P)H dehydrogenase (quinone): wrbA (CEW81_15325).
  2-Polyprenyl-6-methoxy-1,4-benzoquinone <=> 2-Polyprenyl-3-methyl-6-methoxy-1,4-benzoquinone. 2-Polyprenyl-6-methoxy-1,4-benzoquinone + S-Adenosyl-L-methionine <=> 2-Polyprenyl-3-methyl-6-methoxy-1,4-benzoquinone + S-Adenosyl-L-homocysteine (R08774). Catalysed by demethylmenaquinone methyltransferase / 2-methoxy-6-polyprenyl-1,4-benzoquinol methylase: CEW81_23725.
  2-Polyprenyl-3-methyl-6-methoxy-1,4-benzoquinone <=> 2-Polyprenyl-3-methyl-5-hydroxy-6-methoxy-1,4-benzoquinone. 2-Polyprenyl-3-methyl-6-methoxy-1,4-benzoquinone + Reduced acceptor + Oxygen <=> 2-Polyprenyl-3-methyl-5-hydroxy-6-methoxy-1,4-benzoquinone + Acceptor + H2O (R08775, EC 1.14.13.-). Catalysed by 3-demethoxyubiquinol 3-hydroxylase: ubiF.
  Links Ubiquinol and Ubiquinone. 2 Ubiquinol + Oxygen + 4 H+ <=> 2 Ubiquinone + 2 H2O + 4 H+ (R11325, EC 7.1.1.7). Catalysed by cytochrome bd ubiquinol oxidase subunit I: CEW81_17330.
  meso-2,6-Diaminoheptanedioate <=> UDP-N-acetylmuramoyl-L-alanyl-gamma-D-glutamyl-meso-2,6-diaminopimelate. ATP + UDP-N-acetylmuramoyl-L-alanyl-D-glutamate + meso-2,6-Diaminoheptanedioate <=> ADP + Orthophosphate + UDP-N-acetylmuramoyl-L-alanyl-gamma-D-glutamyl-meso-2,6-diaminopimelate (R02788, EC 6.3.2.13). Catalysed by UDP-N-acetylmuramoyl-L-alanyl-D-glutamate--2,6-diaminopimelate ligase: CEW81_20635.
  UDP-N-acetylmuramoyl-L-alanyl-gamma-D-glutamyl-meso-2,6-diaminopimelate <=> UDP-N-acetylmuramoyl-L-alanyl-D-glutamyl-6-carboxy-L-lysyl-D-alanyl-D-alanine. ATP + UDP-N-acetylmuramoyl-L-alanyl-gamma-D-glutamyl-meso-2,6-diaminopimelate + D-Alanyl-D-alanine <=> ADP + Orthophosphate + UDP-N-acetylmuramoyl-L-alanyl-D-glutamyl-6-carboxy-L-lysyl-D-alanyl-D-alanine (R04617, EC 6.3.2.10). Catalysed by UDP-N-acetylmuramoyl-tripeptide--D-alanyl-D-alanine ligase: CEW81_20630.
  alpha,alpha'-Trehalose 6-phosphate <=> D-Glucose. H2O + alpha,alpha'-Trehalose 6-phosphate <=> D-Glucose + D-Glucose 6-phosphate (R00837, EC 3.2.1.122). Catalysed by maltose-6'-phosphate glucosidase: CEW81_00090, CEW81_00105.
  UDP-glucose <=> Cellulose. UDP-glucose + Cellulose <=> UDP + Cellulose (R02889, EC 2.4.1.12). Catalysed by cellulose synthase (UDP-forming): bcsA (CEW81_01355).
  L-Arabinose <=> L-Ribulose (R01761, EC 5.3.1.4). Catalysed by L-arabinose isomerase: CEW81_20790.
  O-Succinyl-L-homoserine <=> 2-Oxobutanoate. O-Succinyl-L-homoserine + H2O <=> 2-Oxobutanoate + Succinate + Ammonia (R00999, EC 2.5.1.48). Catalysed by cystathionine gamma-synthase: CEW81_24350.
  O-Succinyl-L-homoserine <=> L-Homocysteine. O-Succinyl-L-homoserine + Hydrogen sulfide <=> L-Homocysteine + Succinate (R01288, EC 2.5.1.48). Catalysed by cystathionine gamma-synthase: CEW81_24350.
  Phenylacetyl-CoA <=> Phenylacetic acid. Phenylacetyl-CoA + H2O <=> Phenylacetic acid + CoA (R09840, EC 3.1.2.-). Catalysed by acyl-CoA thioesterase: paaD (CEW81_12550).
  3-Oxoadipyl-CoA <=> 3-Oxoadipate. Succinyl-CoA + 3-Oxoadipate <=> Succinate + 3-Oxoadipyl-CoA (R02990, EC 2.8.3.6). Catalysed by 3-oxoadipate CoA-transferase, alpha subunit: CEW81_12795; 3-oxoadipate CoA-transferase, beta subunit: CEW81_12790.
  Nicotinate <=> Nicotinamide. Nicotinamide + H2O <=> Nicotinate + Ammonia (R01268, EC 3.5.1.19). Catalysed by nicotinamidase/pyrazinamidase: CEW81_14335.
  Nicotinate D-ribonucleotide <=> Deamino-NAD+. Deamino-NAD+ + H2O <=> AMP + Nicotinate D-ribonucleotide (R03004, EC 3.6.1.22). Catalysed by NAD+ diphosphatase: nudC (CEW81_23435).
  Nicotinate D-ribonucleotide <=> Nicotinate D-ribonucleoside. Nicotinate D-ribonucleotide + H2O <=> Nicotinate D-ribonucleoside + Orthophosphate (R03346, EC 3.1.3.5). Catalysed by 5'/3'-nucleotidase: CEW81_05140, surE; 5'-nucleotidase / UDP-sugar diphosphatase: ushA.
  Nicotinate D-ribonucleoside <=> Nicotinate. Nicotinate D-ribonucleoside + Orthophosphate <=> Nicotinate + alpha-D-Ribose 1-phosphate + H+ (R02295, EC 2.4.2.1). Catalysed by purine-nucleoside phosphorylase: deoD.
  NAD+ <=> NADP+. ATP + NAD+ <=> ADP + NADP+ (R00104, EC 2.7.1.23). Catalysed by NAD+ kinase: ppnK (CEW81_05570).
